Amino sugar and nucleotide sugar metabolism in Saccharomyces cerevisiae S288C
Subsystem of Model Exported from COBRA Toolbox (hongzhonglu/yeast_GEM_multi_omics_analysis), a genome-scale metabolic model of Saccharomyces cerevisiae S288C. It holds 7 reactions and 8 genes.

reaction | equation | compartment | EC | gene rule | PMID
r_0272: chitin synthase | UDP-N-acetyl-alpha-D-glucosamine -> chitin + H+ + UDP | cytoplasm | - | CHS3 [YBR023C] or CHS2 [YBR038W] or CHS1 [YNL192W] | -
r_0890: phosphoglucosamine mutase | alpha-D-glucosamine 1-phosphate <-> alpha-D-glucosamine 6-phosphate | cytoplasm | - | PCM1 [YEL058W] | -
r_0465: glucosamine-6-phosphate deaminase | alpha-D-glucosamine 6-phosphate + H2O -> ammonium + D-fructose 6-phosphate | cytoplasm | - | - | -
r_0760: N-acetylglucosamine-6-phosphate synthase | acetyl-CoA + alpha-D-glucosamine 6-phosphate -> coenzyme A + H+ + N-acetyl-D-glucosamine 6-phosphate | cytoplasm | - | GNA1 [YFL017C] | -
r_0882: phosphoacetylglucosamine mutase | N-acetyl-D-glucosamine 6-phosphate <-> N-acetyl-alpha-D-glucosamine 1-phosphate | cytoplasm | - | PCM1 [YEL058W] | -
r_4196: NADH:ferricytochrome-b5 oxidoreductase | NADH + 2 Ferricytochrome b5 <-> H+ + NAD + 2 Ferrocytochrome b5 | cytoplasm | - | CBR1 [YIL043C] or PGA3 [YML125C] | -
r_4197: NADH-cytochrome b5 reductase 1 (EC 1.6.2.2) (Microsomal cytochrome b reductase) (P35) | NADH + 2 Ferricytochrome b5 <-> H+ + NAD + 2 Ferrocytochrome b5 | cytoplasm | - | CBR1 [YIL043C] or MCR1 [YKL150W] or PGA3 [YML125C] | -